One subsystem of 821.4651 (emmamglass/PATHGENN), a genome-scale metabolic model of Phocaeicola vulgatus: 17 reactions and 21 genes.
The model file names no subsystems; reactions are grouped by the subsystem or pathway that their identifiers have in BiGG, VMH, KEGG or MetaCyc, so a group may be only a fragment of its pathway.
Gene identifiers with a prefix, such as ppuh:B479_02405, appear to be sequence matches in KEGG and can belong to other species.

1. 6-hydroxy-3-succinoylpyridine hydrolase, EC 3.7.1.-
   4-(6-Hydroxypyridin-3-yl)-4-oxobutanoate + H2O <-> 4-Oxobutanoate + 2,5-Dihydroxypyridine  (cytosol)
   Genes: ppuh:B479_02405

2. Rxnbwi-19.X, EC 2.7.1.23
   ATP + NAD <-> NADP + ADP + H+  (cytosol)
   Genes: bvu:BVU_0478

3. NAD diphosphatase, EC 3.6.1.22, 3.6.1.9
   H2O + NAD -> AMP + 2 H+ + Nicotinamide ribonucleotide  (cytosol)
   Genes: pmuc:ING2E5A_2393 or bvu:BVU_2903

4. Nicotinamide ribonucleotide phosphohydrolase, EC 3.1.3.5
   Nicotinamide ribonucleotide + H2O <-> Phosphate + N-Ribosylnicotinamide  (cytosol)
   Genes: ase:ACPL_680 or bvu:BVU_1839 or bvu:BVU_0146 or psni:NIBR502771_01275 or bvu:BVU_2605 or dun:FDZ78_08885 or bvu:BVU_1916

5. N-Ribosylnicotinamide:orthophosphate ribosyltransferase, EC 2.4.2.1
   Phosphate + N-Ribosylnicotinamide <-> Nicotinamide + H+ + Ribose 1-phosphate  (cytosol)
   Genes: bvu:BVU_1602

6. Nicotinate D-ribonucleoside:orthophosphate ribosyltransferase, EC 2.4.2.1
   Nicotinate D-ribonucleoside + Phosphate <-> H+ + Niacin + Ribose 1-phosphate  (cytosol)
   Genes: bvu:BVU_1602

7. Nicotinate Phosphoribosyltransferase, EC 2.4.2.11
   PPi + Nicotinate ribonucleotide <-> PRPP + Niacin  (cytosol)
   Genes: aaxa:NCTC10138_01451

8. Atp:Nicotinamide-Nucleotide Adenylyltransferase, Nucleus, EC 2.7.7.1, 2.7.7.18
   ATP + Nicotinamide ribonucleotide <-> NAD + PPi  (cytosol)
   Genes: bvu:BVU_1643 or bba:Bd3846

9. Nicotinamide-D-ribonucleotide amidohydrolase, EC 3.5.1.42
   H2O + Nicotinamide ribonucleotide <-> NH3 + Nicotinate ribonucleotide  (cytosol)
   Genes: bvu:BVU_3278

10. Nicotinate D-ribonucleotide phosphohydrolase, EC 3.1.3.5
   Nicotinate ribonucleotide + H2O -> Nicotinate D-ribonucleoside + Phosphate  (cytosol)
   Genes: ase:ACPL_680 or bvu:BVU_1839 or bvu:BVU_0146 or psni:NIBR502771_01275 or bvu:BVU_2605 or dun:FDZ78_08885 or bvu:BVU_1916

11. Atp:Nicotinamide-Nucleotide Adenylyltransferase, Nucleus, EC 2.7.7.1, 2.7.7.18
   ATP + Nicotinate ribonucleotide -> Deamido-NAD + PPi  (cytosol)
   Genes: bvu:BVU_1643 or bba:Bd3846

12. Deamino-NAD+ nucleotidohydrolase, EC 3.6.1.22, 3.6.1.9
   H2O + Deamido-NAD <-> AMP + 2 H+ + Nicotinate ribonucleotide  (cytosol)
   Genes: pmuc:ING2E5A_2393 or bvu:BVU_2903

13. Nad(+) Synthase (Glutamine-Hydrolysing), EC 6.3.5.1
   H2O + ATP + L-Glutamine + Deamido-NAD -> NAD + PPi + AMP + L-Glutamate + 2 H+  (cytosol)
   Genes: bvu:BVU_2365

14. L-aspartate:NADP+ oxidoreductase (deaminating), EC 1.4.1.21
   NADP + L-Aspartate <-> NADPH + H+ + Iminoaspartate  (cytosol)
   Genes: bvu:BVU_0071

15. Quinolinate Synthase, EC 2.5.1.72
   Iminoaspartate + Glycerone-phosphate -> Quinolinate + 2 H2O + Phosphate + H+  (cytosol)
   Genes: bvu:BVU_1145 or saga:M5M_19155

16. L-aspartate:NAD+ oxidoreductase (deaminating), EC 1.4.1.21
   NAD + L-Aspartate <-> NADH + H+ + Iminoaspartate  (cytosol)
   Genes: bvu:BVU_0071

17. L-Aspartate Oxidase, EC 1.4.3.16
   O2 + L-Aspartate -> H2O2 + Iminoaspartate  (cytosol)
   Genes: bvu:BVU_1113

Genes: ase:ACPL_680, bvu:BVU_1839, bvu:BVU_0146, psni:NIBR502771_01275, bvu:BVU_2605, dun:FDZ78_08885, bvu:BVU_1916, bvu:BVU_1643, bba:Bd3846, bvu:BVU_1145, saga:M5M_19155, aaxa:NCTC10138_01451, ppuh:B479_02405, bvu:BVU_0478, bvu:BVU_1602, pmuc:ING2E5A_2393, bvu:BVU_2903, bvu:BVU_3278, bvu:BVU_2365, bvu:BVU_0071, bvu:BVU_1113

Subsystem: Nicotinate and nicotinamide metabolism